A KEGG organism pathway
Organism: Cellulophaga baltica 18 (Prokaryotes > Bacteria > Bacteroidota > Cellulophaga)
Genes are placed on KEGG's reference pathway by orthology. The organism may not use every step.

Reaction sequence 1:
1. UMP <=> UDP. ATP + UMP <=> ADP + UDP (R00158, EC 2.7.4.22). Catalysed by uridylate kinase: pyrH (M666_07525).
2. UDP <=> UTP. ATP + UDP <=> ADP + UTP (R00156, EC 2.7.4.6). Catalysed by nucleoside-diphosphate kinase: M666_11020.
3. UTP => CTP. ATP + UTP + Ammonia <=> ADP + Orthophosphate + CTP (R00571, EC 6.3.4.2). Catalysed by CTP synthase: M666_10400. Alternatively: ATP + UTP + L-Glutamine + H2O <=> ADP + Orthophosphate + CTP + L-Glutamate (R00573, EC 6.3.4.2). Catalysed by CTP synthase: M666_10400.
4. CTP <=> CDP. ATP + CDP <=> ADP + CTP (R00570, EC 2.7.4.6). Catalysed by nucleoside-diphosphate kinase: M666_11020.

Reaction sequence 2:
1. ADP => dADP. dADP + Thioredoxin disulfide + H2O <=> Thioredoxin + ADP (R02017, EC 1.17.4.1). Catalysed by ribonucleoside-diphosphate reductase alpha chain: M666_06075; ribonucleoside-diphosphate reductase beta chain: M666_06070.
2. dADP => dATP. ATP + dADP <=> ADP + dATP (R01137, EC 2.7.4.6). Catalysed by nucleoside-diphosphate kinase: M666_11020.
3. New starting compound: GDP => dGDP. dGDP + Thioredoxin disulfide + H2O <=> GDP + Thioredoxin (R02019, EC 1.17.4.1). Catalysed by ribonucleoside-diphosphate reductase alpha chain: M666_06075; ribonucleoside-diphosphate reductase beta chain: M666_06070.
4. dGDP => dGTP. ATP + dGDP <=> ADP + dGTP (R01857, EC 2.7.4.6). Catalysed by nucleoside-diphosphate kinase: M666_11020.
5. New starting compound: CDP => dCDP. dCDP + Thioredoxin disulfide + H2O <=> Thioredoxin + CDP (R02024, EC 1.17.4.1). Catalysed by ribonucleoside-diphosphate reductase alpha chain: M666_06075; ribonucleoside-diphosphate reductase beta chain: M666_06070.
6. dCDP <=> dCTP. ATP + dCDP <=> ADP + dCTP (R02326, EC 2.7.4.6). Catalysed by nucleoside-diphosphate kinase: M666_11020.
7. New starting compound: UDP => dUDP. dUDP + Thioredoxin disulfide + H2O <=> Thioredoxin + UDP (R02018, EC 1.17.4.1). Catalysed by ribonucleoside-diphosphate reductase alpha chain: M666_06075; ribonucleoside-diphosphate reductase beta chain: M666_06070.
8. dUDP <=> dUTP. ATP + dUDP <=> ADP + dUTP (R02331, EC 2.7.4.6). Catalysed by nucleoside-diphosphate kinase: M666_11020.

Reaction sequence 3:
1. L-Glutamine => Carbamoyl phosphate. 2 ATP + L-Glutamine + HCO3- + H2O <=> 2 ADP + Orthophosphate + L-Glutamate + Carbamoyl phosphate (R00575, EC 6.3.5.5). Catalysed by carbamoyl-phosphate synthase large subunit: M666_18155; carbamoyl-phosphate synthase small subunit: M666_00880.
2. Carbamoyl phosphate => N-Carbamoyl-L-aspartate. Carbamoyl phosphate + L-Aspartate <=> Orthophosphate + N-Carbamoyl-L-aspartate (R01397, EC 2.1.3.2). Catalysed by aspartate carbamoyltransferase catalytic subunit: M666_11460.
3. N-Carbamoyl-L-aspartate <=> (S)-Dihydroorotate. (S)-Dihydroorotate + H2O <=> N-Carbamoyl-L-aspartate (R01993, EC 3.5.2.3). Catalysed by dihydroorotase: M666_02980, M666_13980.
4. (S)-Dihydroorotate <=> Orotate. (S)-Dihydroorotate + Quinone <=> Orotate + Hydroquinone (R01868, EC 1.3.5.2). Catalysed by dihydroorotate dehydrogenase: M666_19110.
5. Orotate + 5-Phospho-alpha-D-ribose 1-diphosphate <=> Orotidine 5'-phosphate. Orotidine 5'-phosphate + Diphosphate <=> Orotate + 5-Phospho-alpha-D-ribose 1-diphosphate (R01870, EC 2.4.2.10). Catalysed by orotate phosphoribosyltransferase: M666_08970.
6. Orotidine 5'-phosphate => UMP. Orotidine 5'-phosphate <=> UMP + CO2 (R00965, EC 4.1.1.23). Catalysed by orotidine-5'-phosphate decarboxylase: M666_19355.

Reaction sequence 4 (genes listed for only part of it):
1. UDP => dUDP. Reaction R02018 (M666_06075, M666_06070), as in step 7 of reaction sequence 2.
2. dUDP <=> dUTP. Reaction R02331 (M666_11020), as in step 8 of reaction sequence 2.
3. dUTP => dUMP. dUTP + H2O <=> dUMP + Diphosphate (R02100, EC 3.6.1.23). Catalysed by dUTP diphosphatase: M666_05335.
4. dUMP => dTMP. dUMP + 5,10-Methylenetetrahydrofolate <=> Dihydrofolate + dTMP (R02101, EC 2.1.1.45). Catalysed by thymidylate synthase: M666_08065.
5. dTMP => dTDP. Reaction R02094. No gene is listed for this step.
6. dTDP <=> dTTP. ATP + dTDP <=> ADP + dTTP (R02093, EC 2.7.4.6). Catalysed by nucleoside-diphosphate kinase: M666_11020.

Further reactions:
- 3-Oxopropanoate => 3-Hydroxypropanoate. 3-Hydroxypropanoate + NADP+ <=> 3-Oxopropanoate + NADPH + H+ (R09289, EC 1.1.1.-). Catalysed by 3-hydroxy acid dehydrogenase / malonic semialdehyde reductase: M666_03935.
- Uracil => UMP. UMP + Diphosphate <=> Uracil + 5-Phospho-alpha-D-ribose 1-diphosphate (R00966, EC 2.4.2.9). Catalysed by uracil phosphoribosyltransferase: M666_13070; pyrimidine operon attenuation protein / uracil phosphoribosyltransferase: M666_10000, M666_11455.
- UMP => Uridine. UMP + H2O <=> Uridine + Orthophosphate (R00963, EC 3.1.3.5). Catalysed by 5'-nucleotidase: M666_17695; 5'/3'-nucleotidase: M666_02410.
- Uridine => UMP. ATP + Uridine <=> ADP + UMP (R00964, EC 2.7.1.48). Catalysed by uridine kinase: M666_11145.
- Uridine => UMP. UTP + Uridine <=> UDP + UMP (R00967). Catalysed by uridine kinase: M666_11145.
- Uridine => UMP. GTP + Uridine <=> GDP + UMP (R00968, EC 2.7.1.48). Catalysed by uridine kinase: M666_11145.
- Uridine => UMP. ITP + Uridine <=> IDP + UMP (R00970). Catalysed by uridine kinase: M666_11145.
- Uridine <=> Uracil. Uridine + Orthophosphate <=> Uracil + alpha-D-Ribose 1-phosphate (R01876, EC 2.4.2.2, 2.4.2.3). Catalysed by uridine phosphorylase: M666_15645; purine/pyrimidine-nucleoside phosphorylase: M666_15485.
- Uridine => UMP. dGTP + Uridine <=> dGDP + UMP (R01880). Catalysed by uridine kinase: M666_11145.
- Uridine => UMP. dTTP + Uridine <=> dTDP + UMP (R02097). Catalysed by uridine kinase: M666_11145.
- Uridine => UMP. dCTP + Uridine <=> dCDP + UMP (R02327). Catalysed by uridine kinase: M666_11145.
- Uridine => UMP. dUTP + Uridine <=> dUDP + UMP (R02332). Catalysed by uridine kinase: M666_11145.
- dUMP => Deoxyuridine. dUMP + H2O <=> Deoxyuridine + Orthophosphate (R02102, EC 3.1.3.5). Catalysed by 5'-nucleotidase: M666_17695; 5'/3'-nucleotidase: M666_02410.
- Deoxyuridine => dUMP. ATP + Deoxyuridine <=> ADP + dUMP (R02099, EC 2.7.1.21). Catalysed by thymidine kinase: M666_04345.
- Deoxyuridine <=> Uracil. Deoxyuridine + Orthophosphate <=> Uracil + 2-Deoxy-D-ribose 1-phosphate (R02484, EC 2.4.2.3). Catalysed by uridine phosphorylase: M666_15645.
- dTMP => Thymidine. dTMP + H2O <=> Thymidine + Orthophosphate (R01569, EC 3.1.3.5). Catalysed by 5'-nucleotidase: M666_17695; 5'/3'-nucleotidase: M666_02410.
- Thymidine => dTMP. ATP + Thymidine <=> ADP + dTMP (R01567, EC 2.7.1.21). Catalysed by thymidine kinase: M666_04345.
- Thymidine <=> Thymine + 2-Deoxy-D-ribose 1-phosphate. Thymidine + Orthophosphate <=> Thymine + 2-Deoxy-D-ribose 1-phosphate (R01570, EC 2.4.2.2). Catalysed by purine/pyrimidine-nucleoside phosphorylase: M666_15485.
- dTTP => dTMP. dTTP + H2O <=> dTMP + Diphosphate (R11323, EC 3.6.1.-). Catalysed by nucleoside triphosphate pyrophosphatase: M666_13525.
- UTP => UMP. UTP + H2O <=> UMP + Diphosphate (R00662, EC 3.6.1.-). Catalysed by nucleoside triphosphate pyrophosphatase: M666_13525.
- CTP => CMP. CTP + H2O <=> CMP + Diphosphate (R00515, EC 3.6.1.-). Catalysed by nucleoside triphosphate pyrophosphatase: M666_13525.
- Cytosine <=> Cytidine. Cytidine + Orthophosphate <=> Cytosine + alpha-D-Ribose 1-phosphate (R02296, EC 2.4.2.2). Catalysed by purine/pyrimidine-nucleoside phosphorylase: M666_15485.
- Cytidine => CMP. ATP + Cytidine <=> ADP + CMP (R00513, EC 2.7.1.48). Catalysed by uridine kinase: M666_11145.
- CMP => Cytidine. CMP + H2O <=> Cytidine + Orthophosphate (R00511, EC 3.1.3.5). Catalysed by 5'-nucleotidase: M666_17695; 5'/3'-nucleotidase: M666_02410.
- Cytidine => CMP. UTP + Cytidine <=> UDP + CMP (R00516). Catalysed by uridine kinase: M666_11145.
- CMP <=> CDP. ATP + CMP <=> ADP + CDP (R00512, EC 2.7.4.25). Catalysed by CMP/dCMP kinase: M666_11430.
- dCMP => dUMP. dCMP + H2O <=> dUMP + Ammonia (R01663, EC 3.5.4.12). Catalysed by dCMP deaminase: M666_06030.
- dCMP => Deoxycytidine. dCMP + H2O <=> Deoxycytidine + Orthophosphate (R01664, EC 3.1.3.5). Catalysed by 5'-nucleotidase: M666_17695; 5'/3'-nucleotidase: M666_02410.
- Deoxycytidine => dCMP. ATP + Deoxycytidine <=> ADP + dCMP (R01666, EC 2.7.1.74). Catalysed by deoxyadenosine/deoxycytidine kinase: M666_08115.
- dCMP <=> dCDP. ATP + dCMP <=> ADP + dCDP (R01665, EC 2.7.4.25). Catalysed by CMP/dCMP kinase: M666_11430.
- 2'-Deoxy-5-hydroxymethylcytidine-5'-diphosphate => 2'-Deoxy-5-hydroxymethylcytidine-5'-triphosphate. 2'-Deoxy-5-hydroxymethylcytidine-5'-diphosphate + ATP <=> 2'-Deoxy-5-hydroxymethylcytidine-5'-triphosphate + ADP (R00139, EC 2.7.4.6). Catalysed by nucleoside-diphosphate kinase: M666_11020.
- Deoxycytidine => Deoxyuridine. Deoxycytidine + H2O <=> Deoxyuridine + Ammonia (R02485, EC 3.5.4.5). Catalysed by cytidine deaminase: M666_01675.
- Cytidine => CMP. GTP + Cytidine <=> GDP + CMP (R00517, EC 2.7.1.48). Catalysed by uridine kinase: M666_11145.
- Cytidine => CMP. dATP + Cytidine <=> dADP + CMP (R01548). Catalysed by uridine kinase: M666_11145.
- Cytidine => Uridine. Cytidine + H2O <=> Uridine + Ammonia (R01878, EC 3.5.4.5). Catalysed by cytidine deaminase: M666_01675.
- Cytidine => CMP. dGTP + Cytidine <=> dGDP + CMP (R02091). Catalysed by uridine kinase: M666_11145.
- Cytidine => CMP. dCTP + Cytidine <=> dCDP + CMP (R02371). Catalysed by uridine kinase: M666_11145.
- Cytidine => CMP. dUTP + Cytidine <=> dUDP + CMP (R02372). Catalysed by uridine kinase: M666_11145.
- 3'-UMP => Uridine. 3'-UMP + H2O <=> Uridine + Orthophosphate (R01877, EC 3.1.3.6). Catalysed by 5'/3'-nucleotidase: M666_02410.
- 3'-CMP => Cytidine. 3'-CMP + H2O <=> Cytidine + Orthophosphate (R02370, EC 3.1.3.6). Catalysed by 5'/3'-nucleotidase: M666_02410.

The pathway described above: Pyrimidine metabolism - Cellulophaga baltica 18
KEGG pathway cbat00240
Class: Metabolism > Nucleotide metabolism

Modules complete in this genome:
- Pyrimidine ribonucleotide biosynthesis, UMP => UDP/UTP,CDP/CTP (M00052)
- Deoxyribonucleotide biosynthesis, ADP/GDP/CDP/UDP => dATP/dGTP/dCTP/dUTP (M00053)
